KBase model GCF_000495935.2: Glyoxylate and dicarboxylate metabolism
Organism: Elizabethkingia anophelis NUHP1
7 reactions and 10 genes.
The model file names no subsystems; reactions are grouped by the subsystem or pathway that their identifiers have in BiGG, VMH, KEGG or MetaCyc, so a group may be only a fragment of its pathway.

- Isocitrate <=> Succinate + Glyoxalate in the cytosol. isocitrate glyoxylate-lyase (succinate-forming) (EC 4.1.3.1), encoded by BD94_RS03605.
- H2O + NAD + Glyoxalate <=> NADH + 2 H+ + Oxalate in the cytosol. aldehyde dehydrogenase (glyoxylate, NAD), encoded by BD94_RS15110.
- 4-Hydroxy-2-oxoglutarate <=> Pyruvate + Glyoxalate in the cytosol. 4-hydroxy-2-oxoglutarate glyoxylate-lyase (pyruvate-forming) (EC 4.1.3.16, 4.1.3.42), encoded by BD94_RS01050 and BD94_RS04995.
- 2 H2O2 => 2 H2O + O2 in the cytosol. hydrogen-peroxide:hydrogen-peroxide oxidoreductase (EC 1.11.1.21, 1.11.1.6), encoded by BD94_RS18880 and BD94_RS09335.
- 2 L-Glutamate + 2 Oxidizedferredoxin <=> 2-Oxoglutarate + L-Glutamine + 2 H+ + 2 Reducedferredoxin in the cytosol. L-Glutamate:ferredoxin oxidoreductase (transaminating) (EC 1.4.7.1), encoded by BD94_RS12240.
- NAD + Formate => NADH + CO2 in the cytosol. Formate:NAD+ oxidoreductase (EC 1.17.1.9, 1.2.1.2), encoded by BD94_RS10545 or BD94_RS10535.
- H2O + 2-Phosphoglycolate => Phosphate + Glycolate in the cytosol. 2-Phosphoglycolate phosphohydrolase (EC 3.1.3.18), encoded by BD94_RS14280.